Cardiolipin Biosynthesis CL(10:0/i-18:0/a-21:0/a-21:0) (SMP0182135, PW183827)

Organism: Homo sapiens
Category: Metabolite Pathway / Metabolic

Summary
Cardiolipin (CL) is an important component of the inner mitochondrial membrane where it constitutes about 20% of the total lipid composition. It is essential for the optimal function of numerous enzymes that are involved in mitochondrial energy metabolism (Wikipedia). Cardiolipin biosynthesis occurs mainly in the mitochondria, but there also exists an alternative synthesis route for CDP-diacylglycerol that takes place in the endoplasmic reticulum. This second route may supplement this pathway. All membrane-localized enzymes are coloured dark green in the image. First, dihydroxyacetone phosphate (or glycerone phosphate) from glycolysis is used by the cytosolic enzyme glycerol-3-phosphate dehydrogenase [NAD(+)] to synthesize sn-glycerol 3-phosphate. Second, the mitochondrial outer membrane enzyme glycerol-3-phosphate acyltransferase esterifies an acyl-group to the sn-1 position of sn-glycerol 3-phosphate to form 1-acyl-sn-glycerol 3-phosphate (lysophosphatidic acid or LPA). Third, the enzyme 1-acyl-sn-glycerol-3-phosphate acyltransferase converts LPA into phosphatidic acid (PA or 1,2-diacyl-sn-glycerol 3-phosphate) by esterifying an acyl-group to the sn-2 position of the glycerol backbone. PA is then transferred to the inner mitochondrial membrane to continue cardiolipin synthesis. Fourth, magnesium-dependent phosphatidate cytidylyltransferase catalyzes the conversion of PA into CDP-diacylglycerol. Fifth, CDP-diacylglycerol--glycerol-3-phosphate 3-phosphatidyltransferase synthesizes phosphatidylglycerophosphate (PGP). Sixth, phosphatidylglycerophosphatase and protein-tyrosine phosphatase dephosphorylates PGP to form phosphatidylglycerol (PG). Last, cardiolipin synthase catalyzes the synthesis of cardiolipin by transferring a phosphatidyl group from a second CDP-diacylglycerol to PG. It requires a divalent metal cation cofactor.

Reactions among these elements
1. Dihydroxyacetone phosphate + NADH => Glycerol 3-phosphate + NAD; catalyst: Glycerol-3-phosphate dehydrogenase [NAD(+)], cytoplasmic (GPD1)
2. Decanoyl-CoA + Glycerol 3-phosphate => Coenzyme A + LysoPA(10:0/0:0); catalyst: Glycerol-3-phosphate acyltransferase (GPAM), glycerol-3-phosphate acyltransferase
3. LysoPA(10:0/0:0) + Isooctadecanoyl-CoA => Coenzyme A + PA(10:0/i-18:0); catalyst: 1-Acyl-sn-glycerol-3-phosphate acyltransferase epsilon

Proteins
Glycerol-3-phosphate dehydrogenase [NAD(+)], cytoplasmic (GPD1, P21695); 1-Acyl-sn-glycerol-3-phosphate acyltransferase epsilon (AGPAT5, Q9NUQ2); Phosphatidate cytidylyltransferase 2 (CDS2, O95674); CDP-diacylglycerol--glycerol-3-phosphate 3-phosphatidyltransferase, mitochondrial (PGS1, Q32NB8); Phosphatidylglycerophosphatase and protein-tyrosine phosphatase 1 (PTPMT1, Q8WUK0); Cardiolipin synthase (CRLS1, Q9UJA2); Glycerol-3-phosphate acyltransferase

Genes in the diagram
GPAM

Metabolites
CDP-DG(a-21:0/a-21:0); Coenzyme A; Cytidine monophosphate; Cytidine triphosphate; Decanoyl-CoA; Dihydroxyacetone phosphate; Glycerol 3-phosphate; Hydrogen Ion; Isooctadecanoyl-CoA; LysoPA(10:0/0:0); NAD; NADH; PA(10:0/i-18:0); PG(16:0/16:0); Phosphate; Pyrophosphate; Water

References
PMID 16678169, PMID 21173190, PMID 22409430, PMID 16460752, PMID 24549054, PMID 7772607, PMID 14702039, PMID 17974005